Metabolic pathways - Elaeis guineensis (African oil palm) (part 11 of 13)
KEGG pathway egu01100
Organism: Elaeis guineensis (African oil palm) (Eukaryotes > Plants > Monocots > Palm family)
Derived from the reference map by orthology, which does not show that the pathway is active here.

Further reactions:
  Androstenedione <=> 5alpha-Androstane-3,17-dione. 5alpha-Androstane-3,17-dione + NADP+ <=> Androstenedione + NADPH + H+ (R10242, EC 1.3.1.22). Catalysed by 3-oxo-5-alpha-steroid 4-dehydrogenase 3 / polyprenol reductase: 105043343.
  Estrone <=> Estradiol-17beta. Estradiol-17beta + NAD+ <=> Estrone + NADH + H+ (R02352, EC 1.1.1.62). Catalysed by 17beta-estradiol 17-dehydrogenase / very-long-chain 3-oxoacyl-CoA reductase: 105038734, 105051318, 105052984.
  Estriol <=> 16alpha-Hydroxyestrone. Estriol + NAD+ <=> 16alpha-Hydroxyestrone + NADH + H+ (R04681, EC 1.1.1.62). Catalysed by 17beta-estradiol 17-dehydrogenase / very-long-chain 3-oxoacyl-CoA reductase: 105038734, 105051318, 105052984.
  Estriol <=> 16alpha-Hydroxyestrone. Estriol + NADP+ <=> 16alpha-Hydroxyestrone + NADPH + H+ (R04682, EC 1.1.1.62). Catalysed by 17beta-estradiol 17-dehydrogenase / very-long-chain 3-oxoacyl-CoA reductase: 105038734, 105051318, 105052984.
  Estrone <=> Estradiol-17beta. Estradiol-17beta + NADP+ <=> Estrone + NADPH + H+ (R02353, EC 1.1.1.62). Catalysed by 17beta-estradiol 17-dehydrogenase / very-long-chain 3-oxoacyl-CoA reductase: 105038734, 105051318, 105052984.
  Thymidine <=> dTMP. ATP + Thymidine <=> ADP + dTMP (R01567, EC 2.7.1.21). Catalysed by thymidine kinase: 105034377, 105034855.
  dTMP <=> dTDP. dTDP + H2O <=> dTMP + Orthophosphate (R02092, EC 3.6.1.5). Catalysed by apyrase: 105041734, 105046103, 105058311; apyrase: 105044896, 105046067, 105046068, 105057256, 140858074.
  dTDP <=> dTTP. dTTP + H2O <=> dTDP + Orthophosphate (R02095, EC 3.6.1.5). Catalysed by apyrase: 105041734, 105046103, 105058311; apyrase: 105044896, 105046067, 105046068, 105057256, 140858074.
  dTTP <=> dTMP. dTTP + H2O <=> dTMP + Diphosphate (R11323, EC 3.6.1.9). Catalysed by ectonucleotide pyrophosphatase/phosphodiesterase family member 1/3: 105047967.
  Thymidine <=> dTMP. dTMP + H2O <=> Thymidine + Orthophosphate (R01569, EC 3.1.3.5, 3.1.3.89). Catalysed by 5'/3'-nucleotidase: 105034292, 105047656, 105054982; 5'-deoxynucleotidase: 105031984, 105047108.
  8-Amino-7-oxononanoate <=> 7,8-Diaminononanoate. Spermidine + 8-Amino-7-oxononanoate <=> N-(3-Aminopropyl)-4-aminobutanal + 7,8-Diaminononanoate (R13517, EC 2.6.1.127). Catalysed by bifunctional dethiobiotin synthetase / spermidine---8-amino-7-oxononanoate transaminase: 105039255.
  7,8-Diaminononanoate <=> 8-Amino-7-(carboxyamino)nonanoate. 7,8-Diaminononanoate + CO2 <=> 8-Amino-7-(carboxyamino)nonanoate (R12933, EC 6.3.3.3). Catalysed by bifunctional dethiobiotin synthetase / spermidine---8-amino-7-oxononanoate transaminase: 105039255.
  Biotin <=> Biotinyl-5'-AMP. ATP + Biotin <=> Diphosphate + Biotinyl-5'-AMP (R01074, EC 6.3.4.10, 6.3.4.11, 6.3.4.15, 6.3.4.9). Catalysed by biotin---protein ligase: 105049052.
  Biotinyl-5'-AMP <=> Holo-[carboxylase]. Biotinyl-5'-AMP + Apo-[carboxylase] <=> AMP + Holo-[carboxylase] (R05145, EC 6.3.4.10, 6.3.4.11, 6.3.4.15, 6.3.4.9). Catalysed by biotin---protein ligase: 105049052.
  Allantoate <=> (S)-Ureidoglycine. Allantoate + H2O <=> (S)-Ureidoglycine + Ammonia + CO2 (R02423, EC 3.5.3.9). Catalysed by allantoate deiminase: 105039699.
  (S)-Ureidoglycine <=> (S)-Ureidoglycolate. (S)-Ureidoglycine + H2O <=> (S)-Ureidoglycolate + Ammonia (R05554, EC 3.5.3.26). Catalysed by (S)-ureidoglycine aminohydrolase: 105043786.
  (S)-Ureidoglycolate <=> Ammonia + Glyoxylate. (S)-Ureidoglycolate + H2O <=> Glyoxylate + 2 Ammonia + CO2 (R00469, EC 3.5.1.116). Catalysed by ureidoglycolate amidohydrolase: 105053076.
  Urea <=> HCO3-. Urea + 2 H2O <=> HCO3- + 2 Ammonia (R13420, EC 3.5.1.5). Catalysed by urease: 105051390.
  HCO3- <=> CO2. HCO3- + H+ <=> CO2 + H2O (R10092, EC 4.2.1.1). Catalysed by carbonic anhydrase: 105047151, 105048068, 105056288, 105058500; carbonic anhydrase: 105031978, 105038255, 105041350, 105041351, 105043002, 105043115, 105052122, 114913690, 140857441.
  ADP-glucose <=> D-Glucose 1-phosphate. ADP-glucose + H2O <=> AMP + D-Glucose 1-phosphate (R00951, EC 3.6.1.21). Catalysed by ADP-sugar diphosphatase: 105054694.
  Starch <=> Dextrin. Starch <=> Dextrin + Maltose (R02112, EC 3.2.1.1, 3.2.1.2). Catalysed by alpha-amylase: 105042584, 105047709, 105058203, 105060891, 105060892; beta-amylase: 105035415, 105040934, 105043204, 105043800, 105052391, 105054866, 105059706.
  Maltodextrin <=> Maltose. Maltodextrin + H2O <=> Maltose (R11262, EC 3.2.1.1, 3.2.1.2). Catalysed by alpha-amylase: 105042584, 105047709, 105058203, 105060891, 105060892; beta-amylase: 105035415, 105040934, 105043204, 105043800, 105052391, 105054866, 105059706.
  Maltose <=> D-Glucose. Maltose + H2O <=> 2 D-Glucose (R00028, EC 3.2.1.20). Catalysed by alpha-glucosidase: 105059813.
  Maltose <=> D-Glucose. Amylose + n D-Glucose <=> n Maltose (R05196, EC 2.4.1.25). Catalysed by 4-alpha-glucanotransferase: 105041676, 105057692.
  6-Pyruvoyltetrahydropterin <=> 6-Lactoyl-5,6,7,8-tetrahydropterin. 6-Lactoyl-5,6,7,8-tetrahydropterin + NADP+ <=> 6-Pyruvoyltetrahydropterin + NADPH + H+ (R04285, EC 1.1.1.184). Catalysed by carbonyl reductase 1: 105035155, 105051634.
  7,8-Dihydrobiopterin <=> Sepiapterin. 7,8-Dihydrobiopterin + NADP+ <=> Sepiapterin + NADPH + H+ (R02975, EC 1.1.1.184). Catalysed by carbonyl reductase 1: 105035155, 105051634.
  4a-Hydroxytetrahydrobiopterin <=> Dihydrobiopterin. 4a-Hydroxytetrahydrobiopterin <=> Dihydrobiopterin + H2O (R04734, EC 4.2.1.96). Catalysed by 4a-hydroxytetrahydrobiopterin dehydratase: 105047185, 105048578.
  O-Acetyl-L-serine <=> S-Sulfo-L-cysteine. O-Acetyl-L-serine + Thiosulfate <=> S-Sulfo-L-cysteine + Acetate (R03132, EC 2.5.1.144). Catalysed by S-sulfo-L-cysteine synthase (O-acetyl-L-serine-dependent): 105046100.
  Naringenin <=> Naringenin 7-O-beta-D-glucoside. Naringenin 7-O-beta-D-glucoside + H2O <=> Naringenin + beta-D-Glucose (R13081, EC 3.2.1.21). Catalysed by beta-glucosidase: 105034542, 105042390, 105042391, 105042425, 105046271, 105046272, 109505671; beta-glucosidase: 105033762, 105041182, 105044226, 105044229, 105044265, 105045835, 140852479, 140856876.
  Apigenin <=> Luteolin. Apigenin + [Reduced NADPH---hemoprotein reductase] + Oxygen <=> Luteolin + [Oxidized NADPH---hemoprotein reductase] + H2O (R06537, EC 1.14.14.82). Catalysed by flavonoid 3'-monooxygenase: 105055971, 105058071.
  Tyramine <=> 4-Hydroxyphenylacetaldehyde. Tyramine + H2O + Oxygen <=> 4-Hydroxyphenylacetaldehyde + Ammonia + Hydrogen peroxide (R02382, EC 1.4.3.21). Catalysed by primary-amine oxidase: 105034269, 105044125, 105046503, 105055420.
  Very-long-chain acyl-CoA <=> Very-long-chain trans-2,3-dehydroacyl-CoA. Very-long-chain acyl-CoA + NADP+ <=> Very-long-chain trans-2,3-dehydroacyl-CoA + NADPH + H+ (R10828, EC 1.3.1.93). Catalysed by very-long-chain enoyl-CoA reductase: 105052214.
  1,3-Diaminopropane <=> 3-Aminopropanal. 1,3-Diaminopropane + Oxygen + H2O <=> 3-Aminopropanal + Ammonia + Hydrogen peroxide (R03139, EC 1.4.3.21). Catalysed by primary-amine oxidase: 105034269, 105044125, 105046503, 105055420.
  (S)-4-Hydroxymandelonitrile <=> Dhurrin. Dhurrin + H2O <=> (S)-4-Hydroxymandelonitrile + beta-D-Glucose (R10035, EC 3.2.1.21). Catalysed by beta-glucosidase: 105055978, 105061258, 105061290, 105061291; beta-glucosidase: 105034542, 105042390, 105042391, 105042425, 105046271, 105046272, 109505671; beta-glucosidase: 105033762, 105041182, 105044226, 105044229, 105044265, 105045835, 140852479, 140856876.
  Sphinganine <=> Sphinganine 1-phosphate. ATP + Sphinganine <=> ADP + Sphinganine 1-phosphate (R02976, EC 2.7.1.91). Catalysed by sphingosine kinase: 105032337, 105032738.
  Sphinganine 1-phosphate <=> Ethanolamine phosphate. Sphinganine 1-phosphate <=> Ethanolamine phosphate + Hexadecanal (R02464, EC 4.1.2.27). Catalysed by sphinganine-1-phosphate aldolase: 105038819.
  Sphinganine <=> Dihydroceramide. Dihydroceramide + H2O <=> Fatty acid + Sphinganine (R06518, EC 3.5.1.23). Catalysed by dihydroceramidase: 105045180, 105057463; neutral ceramidase: 105041599, 105042644, 105047518, 140855847.
  Dihydroceramide <=> Phytoceramide. Dihydroceramide + 2 Ferrocytochrome b5 + Oxygen + 2 H+ <=> Phytoceramide + 2 Ferricytochrome b5 + H2O (R06526, EC 1.14.18.5). Catalysed by sphinganine C4-monooxygenase: 105032082, 105039671, 105041694, 105041725, 105041726, 105056537, 105056572, 105056573, 105056574, 105056739.
  Sphinganine <=> Phytosphingosine. Sphinganine + 2 Ferrocytochrome b5 + Oxygen + 2 H+ <=> Phytosphingosine + 2 Ferricytochrome b5 + H2O (R06525, EC 1.14.18.5). Catalysed by sphinganine C4-monooxygenase: 105032082, 105039671, 105041694, 105041725, 105041726, 105056537, 105056572, 105056573, 105056574, 105056739.
  Phytosphingosine <=> Phytoceramide. Phytoceramide + H2O <=> Fatty acid + Phytosphingosine (R06528, EC 3.5.1.23). Catalysed by neutral ceramidase: 105041599, 105042644, 105047518, 140855847.
  N-Acylsphingosine <=> Ceramide 1-phosphate. ATP + N-Acylsphingosine <=> ADP + Ceramide 1-phosphate (R01495, EC 2.7.1.138). Catalysed by ceramide kinase: 105053969.
  N-Acylsphingosine <=> Sphingosine. Acyl-CoA + Sphingosine <=> CoA + N-Acylsphingosine (R01496, EC 2.3.1.291, 2.3.1.297). Catalysed by very-long-chain ceramide synthase: 105032880, 105049895; ceramide synthase: 105034907, 105046373.
  N-Acylsphingosine <=> Glucosylceramide. Glucosylceramide + H2O <=> D-Glucose + N-Acylsphingosine (R01498, EC 3.2.1.45). Catalysed by non-lysosomal glucosylceramidase: 105036407, 105051667, 105055735.
  S-(Hydroxymethyl)glutathione <=> S-Formylglutathione. S-(Hydroxymethyl)glutathione + NAD+ <=> S-Formylglutathione + NADH + H+ (R06983, EC 1.1.1.284). Catalysed by S-(hydroxymethyl)glutathione dehydrogenase / alcohol dehydrogenase: 105041436, 105041437, 105055771, 105059176.
  S-Formylglutathione <=> Formate. S-Formylglutathione + H2O <=> Formate + Glutathione (R00527, EC 3.1.2.12). Catalysed by S-formylglutathione hydrolase: 105057679.
  (GlcNAc)2 (Man)5 (Asn)1 <=> (GlcNAc)3 (Man)5 (Asn)1. UDP-N-acetyl-D-glucosamine + G00012 <=> UDP + G00013 (R05983, EC 2.4.1.101). Catalysed by alpha-1,3-mannosyl-glycoprotein beta-1,2-N-acetylglucosaminyltransferase: 105055246, 105056496.
  D-Galacturonate <=> 1-Phospho-alpha-D-galacturonate. ATP + D-Galacturonate <=> ADP + 1-Phospho-alpha-D-galacturonate (R01980, EC 2.7.1.44). Catalysed by galacturonokinase: 105039344.
  Molybdoenzyme molybdenum cofactor <=> Thio-molybdenum cofactor. Molybdoenzyme molybdenum cofactor + L-Cysteine + Reduced acceptor + H+ <=> Thio-molybdenum cofactor + L-Alanine + H2O + Acceptor (R11583, EC 2.8.1.9). Catalysed by molybdenum cofactor sulfurtransferase: 105047545, 105049235.
  Dopamine <=> 3,4-Dihydroxyphenylacetaldehyde. Dopamine + H2O + Oxygen <=> 3,4-Dihydroxyphenylacetaldehyde + Ammonia + Hydrogen peroxide (R04300, EC 1.4.3.21). Catalysed by primary-amine oxidase: 105034269, 105044125, 105046503, 105055420.
  gamma-L-Glutamyl-L-cysteine <=> 5-Oxoproline + L-Cysteine (R02743, EC 4.3.2.9). Catalysed by gamma-glutamylcyclotransferase, plant: 105039351, 105050450, 105050890, 105060924.
  5-Oxoproline <=> L-Glutamate. ATP + 5-Oxoproline + 2 H2O <=> ADP + Orthophosphate + L-Glutamate (R00251, EC 3.5.2.9). Catalysed by 5-oxoprolinase (ATP-hydrolysing): 105056319.
  Propanoate <=> Propanoyl-CoA. ATP + Propanoate + CoA <=> AMP + Diphosphate + Propanoyl-CoA (R00925, EC 6.2.1.1). Catalysed by acetyl-CoA synthetase: 105050999, 105060336.
  D-Tagatose 6-phosphate <=> D-Tagatose 1,6-bisphosphate. D-Tagatose 6-phosphate + ATP <=> D-Tagatose 1,6-bisphosphate + ADP (R03236, EC 2.7.1.11). Catalysed by 6-phosphofructokinase 1: 105040103, 105040501, 105041408, 105041727, 105047293, 105048019, 105049935, 105058322, 105060774.
  D-Tagatose 6-phosphate <=> D-Tagatose 1,6-bisphosphate. CTP + D-Tagatose 6-phosphate <=> CDP + D-Tagatose 1,6-bisphosphate (R03237, EC 2.7.1.11). Catalysed by 6-phosphofructokinase 1: 105040103, 105040501, 105041408, 105041727, 105047293, 105048019, 105049935, 105058322, 105060774.
  D-Tagatose 6-phosphate <=> D-Tagatose 1,6-bisphosphate. UTP + D-Tagatose 6-phosphate <=> UDP + D-Tagatose 1,6-bisphosphate (R03238, EC 2.7.1.11). Catalysed by 6-phosphofructokinase 1: 105040103, 105040501, 105041408, 105041727, 105047293, 105048019, 105049935, 105058322, 105060774.
  D-Tagatose 6-phosphate <=> D-Tagatose 1,6-bisphosphate. ITP + D-Tagatose 6-phosphate <=> IDP + D-Tagatose 1,6-bisphosphate (R03239, EC 2.7.1.11). Catalysed by 6-phosphofructokinase 1: 105040103, 105040501, 105041408, 105041727, 105047293, 105048019, 105049935, 105058322, 105060774.
  D-myo-Inositol 1,4,5-trisphosphate <=> 1D-myo-Inositol 1,4-bisphosphate. D-myo-Inositol 1,4,5-trisphosphate + H2O <=> 1D-myo-Inositol 1,4-bisphosphate + Orthophosphate (R03394, EC 3.1.3.56). Catalysed by type I inositol polyphosphate 5-phosphatase IP5P1/2: 105054920.
  1D-myo-Inositol 1,4-bisphosphate <=> myo-Inositol 4-phosphate. 1D-myo-Inositol 1,4-bisphosphate + H2O <=> myo-Inositol 4-phosphate + Orthophosphate (R03393, EC 3.1.3.57). Catalysed by 3'(2'), 5'-bisphosphate nucleotidase / inositol polyphosphate 1-phosphatase: 105051760, 140851679.
  myo-Inositol 4-phosphate <=> myo-Inositol. myo-Inositol 4-phosphate + H2O <=> myo-Inositol + Orthophosphate (R01186, EC 3.1.3.25). Catalysed by myo-inositol-1(or 4)-monophosphatase: 105049214; inositol-phosphate phosphatase / L-galactose 1-phosphate phosphatase: 105036034; inositol-phosphate phosphatase / L-galactose 1-phosphate phosphatase / histidinol-phosphatase: 105058778.
  D-myo-Inositol 1,4,5-trisphosphate <=> 1D-myo-Inositol 1,3,4,5-tetrakisphosphate. 1D-myo-Inositol 1,3,4,5-tetrakisphosphate + H2O <=> D-myo-Inositol 1,4,5-trisphosphate + Orthophosphate (R03434, EC 3.1.3.62). Catalysed by multiple inositol-polyphosphate phosphatase / 2,3-bisphosphoglycerate 3-phosphatase: 105033642.
  1D-myo-Inositol 1,3,4,5-tetrakisphosphate <=> 1D-myo-Inositol 1,3,4-trisphosphate. ATP + 1D-myo-Inositol 1,3,4-trisphosphate <=> ADP + 1D-myo-Inositol 1,3,4,5-tetrakisphosphate (R03428, EC 2.7.1.159). Catalysed by inositol-1,3,4-trisphosphate 5/6-kinase / inositol-tetrakisphosphate 1-kinase: 105052534, 105053838, 105055908, 105058175, 105060139; inositol-1,3,4-trisphosphate 5/6-kinase: 105034839.
  D-myo-Inositol 1,4,5-trisphosphate <=> 1D-myo-Inositol 1,4,5,6-tetrakisphosphate. ATP + D-myo-Inositol 1,4,5-trisphosphate <=> ADP + 1D-myo-Inositol 1,4,5,6-tetrakisphosphate (R05800, EC 2.7.1.151). Catalysed by inositol-polyphosphate multikinase: 105050983, 105060354.
  1D-myo-Inositol 1,4,5,6-tetrakisphosphate <=> 1D-myo-Inositol 1,3,4,5,6-pentakisphosphate. ATP + 1D-myo-Inositol 1,4,5,6-tetrakisphosphate <=> ADP + 1D-myo-Inositol 1,3,4,5,6-pentakisphosphate (R05801, EC 2.7.1.151). Catalysed by inositol-polyphosphate multikinase: 105050983, 105060354.
  1D-myo-Inositol 3-phosphate <=> myo-Inositol. ATP + myo-Inositol <=> ADP + 1D-myo-Inositol 3-phosphate (R07279, EC 2.7.1.64). Catalysed by 1D-myo-inositol 3-kinase: 105042439.
  Agmatine <=> N-Carbamoylputrescine. Agmatine + H2O <=> N-Carbamoylputrescine + Ammonia (R01416, EC 3.5.3.12). Catalysed by agmatine deiminase: 105032878.
  N-Carbamoylputrescine <=> Putrescine. N-Carbamoylputrescine + H2O <=> Putrescine + CO2 + Ammonia (R01152, EC 3.5.1.53). Catalysed by N-carbamoylputrescine amidase: 105061473.
  4-Aminobutyraldehyde <=> 4-Aminobutanoate. 4-Aminobutyraldehyde + NADP+ + H2O <=> 4-Aminobutanoate + NADPH + H+ (R01986, EC 1.2.1.3). Catalysed by aldehyde dehydrogenase (NAD+): 105039198, 105039648, 105043499, 105045021, 105050327, 105050328, 105051810, 105057340, 105059357; aldehyde dehydrogenase family 7 member A1: 105042090.
  4-Aminobutyraldehyde <=> 4-Aminobutanoate. 4-Aminobutyraldehyde + NAD+ + H2O <=> 4-Aminobutanoate + NADH + H+ (R02549, EC 1.2.1.3). Catalysed by aldehyde dehydrogenase (NAD+): 105039198, 105039648, 105043499, 105045021, 105050327, 105050328, 105051810, 105057340, 105059357; aldehyde dehydrogenase family 7 member A1: 105042090.
  N-Methylputrescine <=> 1-Methylpyrrolinium. N-Methylputrescine + Oxygen + H+ <=> 1-Methylpyrrolinium + Hydrogen peroxide + Ammonia (R04027, EC 1.4.3.21). Catalysed by primary-amine oxidase: 105034269, 105044125, 105046503, 105055420.
  Spermidine <=> 1,3-Diaminopropane + 4-Aminobutyraldehyde. Spermidine + Oxygen + H2O <=> 1,3-Diaminopropane + 4-Aminobutyraldehyde + Hydrogen peroxide (R01914, EC 1.5.3.14). Catalysed by polyamine oxidase: 105056213.
  Spermidine <=> Putrescine. Spermidine + Oxygen + H2O <=> Putrescine + 3-Aminopropanal + Hydrogen peroxide (R09077, EC 1.5.3.17). Catalysed by polyamine oxidase: 105035498, 105035697, 105058904, 105059362.
  3,4-Dihydroxymandelaldehyde <=> 3,4-Dihydroxyphenylethyleneglycol. 3,4-Dihydroxyphenylethyleneglycol + NAD+ <=> 3,4-Dihydroxymandelaldehyde + NADH + H+ (R04880, EC 1.1.1.1). Catalysed by S-(hydroxymethyl)glutathione dehydrogenase / alcohol dehydrogenase: 105041436, 105041437, 105055771, 105059176; alcohol dehydrogenase class-P: 105033106, 105034612, 105036492, 105037800, 105038502, 105038504, 105038505, 105053731.
  L-Glutamate 5-semialdehyde <=> L-Glutamate. L-Glutamate 5-semialdehyde + NAD+ + H2O <=> L-Glutamate + NADH + H+ (R00245, EC 1.2.1.88). Catalysed by 1-pyrroline-5-carboxylate dehydrogenase: 105054405.
  3'-Phosphoadenylyl sulfate <=> Adenylyl sulfate. 3'-Phosphoadenylyl sulfate + H2O <=> Adenylyl sulfate + Orthophosphate (R00508, EC 3.1.3.7). Catalysed by 3'(2'), 5'-bisphosphate nucleotidase: 105032147, 105045410, 105052704; 3'(2'), 5'-bisphosphate nucleotidase / inositol polyphosphate 1-phosphatase: 105051760, 140851679.
  alpha-D-Galactose 1-phosphate <=> UDP-alpha-D-galactose. UTP + alpha-D-Galactose 1-phosphate <=> Diphosphate + UDP-alpha-D-galactose (R00502, EC 2.7.7.64). Catalysed by UDP-sugar pyrophosphorylase: 105049301.
  UDP-L-arabinose <=> UDP-L-arabinofuranose (R09009, EC 5.4.99.30). Catalysed by reversibly glycosylated polypeptide / UDP-arabinopyranose mutase: 105046676, 105057156, 105058110, 109504749.
  Arabinan <=> L-Arabinose. Arabinan + H2O <=> Arabinan + L-Arabinose (R01762, EC 3.2.1.55). Catalysed by alpha-L-arabinofuranosidase: 105032074, 105045517.
  UDP-D-galacturonate <=> Pectin. n UDP-D-galacturonate <=> n UDP + Pectin (R05191, EC 2.4.1.43). Catalysed by alpha-1,4-galacturonosyltransferase: 105035085, 105036578, 105038864, 105042659, 105042660, 105043225, 105044885, 105046054, 105052351, 105052695, 105053426, 105054580, 105055222, 105056063, 105056575, 105058120, 105058323, 105060330, 105060491, 140850830.
  Lactose <=> alpha-D-Glucose + D-Galactose. Lactose + H2O <=> alpha-D-Glucose + D-Galactose (R01678, EC 3.2.1.23). Catalysed by beta-galactosidase: 105049109; beta-galactosidase: 105047685.
  UDP-alpha-D-galactose <=> alpha-D-Galactosyl-(1->3)-1D-myo-inositol. UDP-alpha-D-galactose + myo-Inositol <=> UDP + alpha-D-Galactosyl-(1->3)-1D-myo-inositol (R01192, EC 2.4.1.123). Catalysed by inositol 3-alpha-galactosyltransferase: 105036631, 105040002, 105044969, 105047160, 105048264, 105057305, 140858480.
  alpha-D-Galactosyl-(1->3)-1D-myo-inositol <=> Raffinose. alpha-D-Galactosyl-(1->3)-1D-myo-inositol + Sucrose <=> myo-Inositol + Raffinose (R02411, EC 2.4.1.82). Catalysed by raffinose synthase: 105033561, 105034931, 105038174, 105038175, 105049926, 105056490.
  Raffinose <=> Sucrose. Raffinose + H2O <=> D-Galactose + Sucrose (R01103, EC 3.2.1.22). Catalysed by alpha-galactosidase: 105035858, 105035979, 105057194.
  Raffinose <=> Melibiose. Raffinose + H2O <=> Melibiose + D-Fructose (R02410, EC 3.2.1.26). Catalysed by beta-fructofuranosidase: 105038262, 105043595, 105052110, 105054034; beta-fructofuranosidase: 105039986, 105044248, 105057309, 105058899, 105059779.
  Melibiose <=> D-Glucose. Melibiose + H2O <=> D-Galactose + D-Glucose (R01101, EC 3.2.1.22). Catalysed by alpha-galactosidase: 105035858, 105035979, 105057194.
  Raffinose <=> Stachyose. alpha-D-Galactosyl-(1->3)-1D-myo-inositol + Raffinose <=> myo-Inositol + Stachyose (R03418, EC 2.4.1.67). Catalysed by stachyose synthetase: 105052606.
  Stachyose <=> D-Gal alpha 1->6D-Gal alpha 1->6D-Glucose. Stachyose + H2O <=> D-Gal alpha 1->6D-Gal alpha 1->6D-Glucose + D-Fructose (R03635, EC 3.2.1.26). Catalysed by beta-fructofuranosidase: 105038262, 105043595, 105052110, 105054034; beta-fructofuranosidase: 105039986, 105044248, 105057309, 105058899, 105059779.
  D-Gal alpha 1->6D-Gal alpha 1->6D-Glucose <=> D-Galactose. D-Gal alpha 1->6D-Gal alpha 1->6D-Glucose + H2O <=> D-Galactose + Melibiose (R05549, EC 3.2.1.22). Catalysed by alpha-galactosidase: 105035858, 105035979, 105057194.
  Raffinose <=> Stachyose. Stachyose + H2O <=> Raffinose + D-Galactose (R03634, EC 3.2.1.22). Catalysed by alpha-galactosidase: 105035858, 105035979, 105057194.
  1-Alkyl-2-acylglycerol <=> 1-Alkyl-2-acylglycerophosphoethanolamine. CDP-ethanolamine + 1-Alkyl-2-acylglycerol <=> CMP + 1-Alkyl-2-acylglycerophosphoethanolamine (R06364, EC 2.7.8.1). Catalysed by ethanolaminephosphotransferase: 105055169, 105059682.
  sn-Glycerol 3-phosphate <=> Glycerol. sn-Glycerol 3-phosphate + H2O <=> Glycerol + Orthophosphate (R00841, EC 3.1.3.21). Catalysed by (DL)-glycerol-3-phosphatase: 105039266, 105050374.
  sn-Glycerol 3-phosphate <=> Glycerone phosphate. sn-Glycerol 3-phosphate + NAD+ <=> Glycerone phosphate + NADH + H+ (R00842, EC 1.1.1.8). Catalysed by glycerol-3-phosphate dehydrogenase (NAD+): 105038747, 105045331, 105045587, 105052307, 105052453, 105057681.
  sn-Glycerol 3-phosphate <=> Glycerol. ATP + Glycerol <=> ADP + sn-Glycerol 3-phosphate (R00847, EC 2.7.1.30). Catalysed by glycerol kinase: 105033796, 105037686.
  sn-Glycerol 3-phosphate <=> Glycerone phosphate. sn-Glycerol 3-phosphate + FAD <=> Glycerone phosphate + FADH2 (R00848, EC 1.1.5.3). Catalysed by glycerol-3-phosphate dehydrogenase: 105061136.
  2-Acetyl-1-alkyl-sn-glycero-3-phosphocholine <=> 1-Organyl-2-lyso-sn-glycero-3-phosphocholine. Acetyl-CoA + 1-Organyl-2-lyso-sn-glycero-3-phosphocholine <=> CoA + 2-Acetyl-1-alkyl-sn-glycero-3-phosphocholine (R03437, EC 2.3.1.67). Catalysed by lysophosphatidylcholine acyltransferase / lyso-PAF acetyltransferase: 105032812, 105034130, 105037793, 105057413; lysophospholipid acyltransferase: 105043400, 105054139, 105054597.
  1-Organyl-2-lyso-sn-glycero-3-phosphocholine <=> 1-Radyl-2-acyl-sn-glycero-3-phosphocholine. Acyl-CoA + 1-Organyl-2-lyso-sn-glycero-3-phosphocholine <=> CoA + 1-Radyl-2-acyl-sn-glycero-3-phosphocholine (R03438, EC 2.3.1.23). Catalysed by lysophosphatidylcholine acyltransferase / lyso-PAF acetyltransferase: 105032812, 105034130, 105037793, 105057413.
  1-Organyl-2-lyso-sn-glycero-3-phosphocholine <=> 1-Radyl-2-acyl-sn-glycero-3-phosphocholine. 1-Radyl-2-acyl-sn-glycero-3-phosphocholine + H2O <=> 1-Organyl-2-lyso-sn-glycero-3-phosphocholine + Carboxylate (R07387, EC 3.1.1.4). Catalysed by secretory phospholipase A2: 105041304, 105048738; TAG lipase / steryl ester hydrolase / phospholipase A2 / LPA acyltransferase: 105045555, 105057653.
  1,2-Diacyl-sn-glycerol <=> Phosphatidate. ATP + 1,2-Diacyl-sn-glycerol <=> ADP + Phosphatidate (R02240, EC 2.7.1.107). Catalysed by diacylglycerol kinase (ATP): 105037025, 105038590, 105039236, 105039595, 105045440, 105046983, 105050778, 105052685, 105055982, 105058160, 140853262, 140858784.
  1,2-Diacyl-3-beta-D-galactosyl-sn-glycerol <=> 1,2-Diacyl-sn-glycerol. UDP-alpha-D-galactose + 1,2-Diacyl-sn-glycerol <=> UDP + 1,2-Diacyl-3-beta-D-galactosyl-sn-glycerol (R02691, EC 2.4.1.46). Catalysed by 1,2-diacylglycerol 3-beta-galactosyltransferase: 105033793, 105039544, 105049423, 105050115.
  1,2-Diacyl-3-beta-D-galactosyl-sn-glycerol <=> Digalactosyl-diacylglycerol. 1,2-Diacyl-3-beta-D-galactosyl-sn-glycerol + UDP-alpha-D-galactose <=> Digalactosyl-diacylglycerol + UDP (R04469, EC 2.4.1.241). Catalysed by digalactosyldiacylglycerol synthase: 105038316, 105045466, 105052064, 105056883.
  1,2-Diacyl-3-beta-D-galactosyl-sn-glycerol <=> 1,2-Diacyl-3-O-[beta-D-galactosyl-(1->6)-beta-D-galactosyl]-sn-glycerol. 2 1,2-Diacyl-3-beta-D-galactosyl-sn-glycerol <=> 1,2-Diacyl-3-O-[beta-D-galactosyl-(1->6)-beta-D-galactosyl]-sn-glycerol + 1,2-Diacyl-sn-glycerol (R04472, EC 2.4.1.184). Catalysed by galactolipid galactosyltransferase: 105039984.
  delta-Carotene <=> epsilon-Carotene (R07840, EC 5.5.1.18). Catalysed by lycopene epsilon-cyclase: 105057721.
  3-(Methylthio)propanoate <=> 1,2-Dihydroxy-5-(methylthio)pent-1-en-3-one. 1,2-Dihydroxy-5-(methylthio)pent-1-en-3-one + Oxygen <=> 3-(Methylthio)propanoate + Formate + CO (R07363, EC 1.13.11.53). Catalysed by 1,2-dihydroxy-3-keto-5-methylthiopentene dioxygenase: 105035746, 105053394.
  Phytic acid <=> 1-Diphosinositol pentakisphosphate. ATP + Phytic acid <=> ADP + 1-Diphosinositol pentakisphosphate (R05799, EC 2.7.4.24). Catalysed by inositol-hexakisphosphate/diphosphoinositol-pentakisphosphate 1-kinase: 105054063.
  5-PP-InsP5 <=> 1D-myo-Inositol 1,5-bis(diphosphate) 2,3,4,6-tetrakisphosphate. ATP + 5-PP-InsP5 <=> ADP + 1D-myo-Inositol 1,5-bis(diphosphate) 2,3,4,6-tetrakisphosphate (R08964, EC 2.7.4.24). Catalysed by inositol-hexakisphosphate/diphosphoinositol-pentakisphosphate 1-kinase: 105054063.
  Pelargonidin <=> Pelargonidin 3-O-glucoside + UDP. Pelargonidin + UDP-glucose <=> Pelargonidin 3-O-glucoside + UDP (R06534, EC 2.4.1.115). Catalysed by anthocyanidin 3-O-glucosyltransferase: 105039250, 105039612.
  Lactosylceramide <=> Globotriaosylceramide. H2O + Globotriaosylceramide <=> D-Galactose + Lactosylceramide (R05961, EC 3.2.1.22). Catalysed by alpha-galactosidase: 105035858, 105035979, 105057194.
  Globotriaosylceramide <=> Globoside. H2O + Globoside <=> N-Acetyl-D-galactosamine + Globotriaosylceramide (R05963, EC 3.2.1.52). Catalysed by hexosaminidase: 105034893, 105036046, 105055403, 105057049.
  Globoside <=> IV4-alpha-Gal-Gb4Cer. UDP-D-galactose + Globoside <=> UDP + IV4-alpha-Gal-Gb4Cer (R11376, EC 2.4.1.228). Catalysed by lactosylceramide 4-alpha-galactosyltransferase: 105042837, 105042838, 105053509, 105055492.
  NORint <=> NOR2 antigen. UDP-D-galactose + NORint <=> UDP + NOR2 antigen (R11377, EC 2.4.1.228). Catalysed by lactosylceramide 4-alpha-galactosyltransferase: 105042837, 105042838, 105053509, 105055492.
  GM2 <=> GM1. GM1 + H2O <=> GM2 + D-Galactose (R06010, EC 3.2.1.23). Catalysed by beta-galactosidase: 105047685.
  GM3 <=> GM2. GM2 + H2O <=> GM3 + N-Acetyl-D-galactosamine (R06004, EC 3.2.1.52). Catalysed by hexosaminidase: 105034893, 105036046, 105055403, 105057049.
  Pectate <=> D-Galacturonate. Pectate + H2O <=> D-Galacturonate + Pectate (R01982, EC 3.2.1.15, 3.2.1.67). Catalysed by polygalacturonase: 105033146, 105033733, PG4, 105034928, 105035836, 105037022, 105039538, 105051510, 105056874, 105056882, 109505082, 140851665, 140855675, 140855676, 140858864; galacturan 1,4-alpha-galacturonidase: 105036763, 105039444, 105039487, 105047130, 105057455, 105057549, 109506590, 140851608, 140851617, 140851621, 140851630, 140851634.
  Pectate <=> 4-(4-Deoxy-alpha-D-gluc-4-enuronosyl)-D-galacturonate. Pectate <=> 4-(4-Deoxy-alpha-D-gluc-4-enuronosyl)-D-galacturonate + Pectate (R02361, EC 4.2.2.2). Catalysed by pectate lyase: 105032457, 105041543, 105043158, 105043162, 105044507, 105046157, 105047925, 105051305, 105053623, 105053626, 105055538, 105055552, 105059128, 140850829, 140856121.
  Phosphatidylethanolamine <=> Phosphatidate. Phosphatidylethanolamine + H2O <=> Ethanolamine + Phosphatidate (R02051, EC 3.1.4.4). Catalysed by phospholipase D1/2: 105033970, 105035802, 105037890, 105045139, 105046310, 105047820, 105054164, 105055144, 105057542, 105059671, 105060163, 105061203; phospholipase D3/4: 105033675.
  Phosphatidylethanolamine <=> Phosphatidylserine. Phosphatidylethanolamine + L-Serine <=> Phosphatidylserine + Ethanolamine (R07376, EC 2.7.8.29). Catalysed by phosphatidylserine synthase 2: 105041133, 105047235, 105048470.
  CDP-diacylglycerol <=> Phosphatidylglycerophosphate. CDP-diacylglycerol + sn-Glycerol 3-phosphate <=> CMP + Phosphatidylglycerophosphate (R01801, EC 2.7.8.5). Catalysed by CDP-diacylglycerol---glycerol-3-phosphate 3-phosphatidyltransferase: 105044704, 105045778, 105057029.
  Phosphatidylglycerophosphate <=> Phosphatidylglycerol. Phosphatidylglycerophosphate + H2O <=> Phosphatidylglycerol + Orthophosphate (R02029, EC 3.1.3.27). Catalysed by phosphatidylglycerophosphatase: 105050638.
  CDP-diacylglycerol + Phosphatidylglycerol <=> Cardiolipin. Phosphatidylglycerol + CDP-diacylglycerol <=> Cardiolipin + CMP (R02030, EC 2.7.8.41). Catalysed by cardiolipin synthase (CMP-forming): 105051568.
  D-Glucose 6-phosphate <=> D-Glucose. ATP + D-Glucose <=> ADP + D-Glucose 6-phosphate (R00299, EC 2.7.1.1). Catalysed by hexokinase: 105040386, 105040520, 105044145, 105045358, 105047281, 105057669, 105060091, 140857098.
  D-Glucose 6-phosphate <=> D-Fructose 6-phosphate (R00771, EC 5.3.1.9). Catalysed by glucose-6-phosphate isomerase: 105058489, 105060694.
  D-Glucose 6-phosphate <=> 1D-myo-Inositol 3-phosphate (R07324, EC 5.5.1.4). Catalysed by myo-inositol-1-phosphate synthase: 105032996, 105041643, 105048608.
  Lactosylceramide <=> Glucosylceramide. Lactosylceramide + H2O <=> Glucosylceramide + D-Galactose (R03355, EC 3.2.1.23). Catalysed by beta-galactosidase: 105049109; beta-galactosidase: 105047685.
